Reactions with no subsystem in Saccharomyces cerevisiae S288C (part 7 of 103)
Subsystem of RBA model of TFA model of The Consensus Genome-Scale Metabolic Model of Yeast (SchubertP/DeleteriousGenes), a genome-scale metabolic model of Saccharomyces cerevisiae S288C. It holds 8844 reactions and 1384 genes.

- 1000 flux forward coupling for R_CYSTS → 1000 ∆rG' forward coupling for R_CYSTS in the cytoplasm. forward use variable for CYSTS, no gene assigned.
- ∆rG' for R_CYSTS ⇌ ∆rG' forward coupling for R_CYSTS in the cytoplasm. transformed Gibbs energy of reaction for CYSTS, no gene assigned.
- 1000 flux forward coupling for R_CYSt2r → 1000 ∆rG' forward coupling for R_CYSt2r in the cytoplasm. forward use variable for CYSt2r, no gene assigned.
- 1000 flux forward coupling for R_CYTD → 1000 ∆rG' forward coupling for R_CYTD in the cytoplasm. forward use variable for CYTD, no gene assigned.
- ∆rG' for R_CYTD ⇌ ∆rG' forward coupling for R_CYTD in the cytoplasm. transformed Gibbs energy of reaction for CYTD, no gene assigned.
- 1000 flux forward coupling for R_CYTDK2 → 1000 ∆rG' forward coupling for R_CYTDK2 in the cytoplasm. forward use variable for CYTDK2, no gene assigned.
- ∆rG' for R_CYTDK2 ⇌ ∆rG' forward coupling for R_CYTDK2 in the cytoplasm. transformed Gibbs energy of reaction for CYTDK2, no gene assigned.
- 1000 flux forward coupling for R_CYTDt2 → 1000 ∆rG' forward coupling for R_CYTDt2 in the cytoplasm. forward use variable for CYTDt2, no gene assigned.
- 1000 flux forward coupling for R_CYTK1 → 1000 ∆rG' forward coupling for R_CYTK1 in the cytoplasm. forward use variable for CYTK1, no gene assigned.
- ∆rG' for R_CYTK1 ⇌ ∆rG' forward coupling for R_CYTK1 in the cytoplasm. transformed Gibbs energy of reaction for CYTK1, no gene assigned.
- 1000 flux reverse coupling for R_CYTK2 → 1000 ∆rG' reverse coupling for R_CYTK2 + simultaneous use for R_CYTK2 in the cytoplasm. reverse use variable for CYTK2, no gene assigned.
- ∆rG' for R_CYTK2 + ∆rG' reverse coupling for R_CYTK2 ⇌ ∆rG' forward coupling for R_CYTK2 in the cytoplasm. transformed Gibbs energy of reaction for CYTK2, no gene assigned.
- 1000 flux forward coupling for R_CYTK2 → 1000 ∆rG' forward coupling for R_CYTK2 + simultaneous use for R_CYTK2 in the cytoplasm. forward use variable for CYTK2, no gene assigned.
- 1000 flux reverse coupling for R_DADK → 1000 ∆rG' reverse coupling for R_DADK + simultaneous use for R_DADK in the cytoplasm. reverse use variable for DADK, no gene assigned.
- ∆rG' for R_DADK + ∆rG' reverse coupling for R_DADK ⇌ ∆rG' forward coupling for R_DADK in the cytoplasm. transformed Gibbs energy of reaction for DADK, no gene assigned.
- 1000 flux forward coupling for R_DADK → 1000 ∆rG' forward coupling for R_DADK + simultaneous use for R_DADK in the cytoplasm. forward use variable for DADK, no gene assigned.
- 1000 flux forward coupling for R_DADNt4 → 1000 ∆rG' forward coupling for R_DADNt4 in the cytoplasm. forward use variable for DADNt4, no gene assigned.
- 1000 flux reverse coupling for R_DADPtn → 1000 ∆rG' reverse coupling for R_DADPtn + simultaneous use for R_DADPtn in the cytoplasm. reverse use variable for DADPtn, no gene assigned.
- ∆rG' for R_DADPtn + ∆rG' reverse coupling for R_DADPtn ⇌ ∆rG' forward coupling for R_DADPtn in the cytoplasm. transformed Gibbs energy of reaction for DADPtn, no gene assigned.
- 1000 flux forward coupling for R_DADPtn → 1000 ∆rG' forward coupling for R_DADPtn + simultaneous use for R_DADPtn in the cytoplasm. forward use variable for DADPtn, no gene assigned.
- 1000 flux forward coupling for R_DATPHs → 1000 ∆rG' forward coupling for R_DATPHs in the cytoplasm. forward use variable for DATPHs, no gene assigned.
- ∆rG' for R_DATPHs ⇌ ∆rG' forward coupling for R_DATPHs in the cytoplasm. transformed Gibbs energy of reaction for DATPHs, no gene assigned.
- 1000 flux reverse coupling for R_DBTS → 1000 ∆rG' reverse coupling for R_DBTS + simultaneous use for R_DBTS in the cytoplasm. reverse use variable for DBTS, no gene assigned.
- ∆rG' for R_DBTS + ∆rG' reverse coupling for R_DBTS ⇌ ∆rG' forward coupling for R_DBTS in the cytoplasm. transformed Gibbs energy of reaction for DBTS, no gene assigned.
- 1000 flux forward coupling for R_DBTS → 1000 ∆rG' forward coupling for R_DBTS + simultaneous use for R_DBTS in the cytoplasm. forward use variable for DBTS, no gene assigned.
- 1000 flux reverse coupling for R_DCATDc → 1000 ∆rG' reverse coupling for R_DCATDc + simultaneous use for R_DCATDc in the cytoplasm. reverse use variable for DCATDc, no gene assigned.
- ∆rG' for R_DCATDc + ∆rG' reverse coupling for R_DCATDc ⇌ ∆rG' forward coupling for R_DCATDc in the cytoplasm. transformed Gibbs energy of reaction for DCATDc, no gene assigned.
- 1000 flux forward coupling for R_DCATDc → 1000 ∆rG' forward coupling for R_DCATDc + simultaneous use for R_DCATDc in the cytoplasm. forward use variable for DCATDc, no gene assigned.
- 1000 flux reverse coupling for R_DCDPtn → 1000 ∆rG' reverse coupling for R_DCDPtn + simultaneous use for R_DCDPtn in the cytoplasm. reverse use variable for DCDPtn, no gene assigned.
- ∆rG' for R_DCDPtn + ∆rG' reverse coupling for R_DCDPtn ⇌ ∆rG' forward coupling for R_DCDPtn in the cytoplasm. transformed Gibbs energy of reaction for DCDPtn, no gene assigned.
- 1000 flux forward coupling for R_DCDPtn → 1000 ∆rG' forward coupling for R_DCDPtn + simultaneous use for R_DCDPtn in the cytoplasm. forward use variable for DCDPtn, no gene assigned.
- 1000 flux reverse coupling for R_DCMPDA → 1000 ∆rG' reverse coupling for R_DCMPDA + simultaneous use for R_DCMPDA in the cytoplasm. reverse use variable for DCMPDA, no gene assigned.
- ∆rG' for R_DCMPDA + ∆rG' reverse coupling for R_DCMPDA ⇌ ∆rG' forward coupling for R_DCMPDA in the cytoplasm. transformed Gibbs energy of reaction for DCMPDA, no gene assigned.
- 1000 flux forward coupling for R_DCMPDA → 1000 ∆rG' forward coupling for R_DCMPDA + simultaneous use for R_DCMPDA in the cytoplasm. forward use variable for DCMPDA, no gene assigned.
- 1000 flux forward coupling for R_DCTPD → 1000 ∆rG' forward coupling for R_DCTPD in the cytoplasm. forward use variable for DCTPD, no gene assigned.
- ∆rG' for R_DCTPD ⇌ ∆rG' forward coupling for R_DCTPD in the cytoplasm. transformed Gibbs energy of reaction for DCTPD, no gene assigned.
- 1000 flux forward coupling for R_DCYTD → 1000 ∆rG' forward coupling for R_DCYTD in the cytoplasm. forward use variable for DCYTD, no gene assigned.
- ∆rG' for R_DCYTD ⇌ ∆rG' forward coupling for R_DCYTD in the cytoplasm. transformed Gibbs energy of reaction for DCYTD, no gene assigned.
- 1000 flux forward coupling for R_DCYTt → 1000 ∆rG' forward coupling for R_DCYTt in the cytoplasm. forward use variable for DCYTt, no gene assigned.
- 1000 flux reverse coupling for R_DGDPtn → 1000 ∆rG' reverse coupling for R_DGDPtn + simultaneous use for R_DGDPtn in the cytoplasm. reverse use variable for DGDPtn, no gene assigned.
- ∆rG' for R_DGDPtn + ∆rG' reverse coupling for R_DGDPtn ⇌ ∆rG' forward coupling for R_DGDPtn in the cytoplasm. transformed Gibbs energy of reaction for DGDPtn, no gene assigned.
- 1000 flux forward coupling for R_DGDPtn → 1000 ∆rG' forward coupling for R_DGDPtn + simultaneous use for R_DGDPtn in the cytoplasm. forward use variable for DGDPtn, no gene assigned.
- 1000 flux reverse coupling for R_DGK1 → 1000 ∆rG' reverse coupling for R_DGK1 + simultaneous use for R_DGK1 in the cytoplasm. reverse use variable for DGK1, no gene assigned.
- ∆rG' for R_DGK1 + ∆rG' reverse coupling for R_DGK1 ⇌ ∆rG' forward coupling for R_DGK1 in the cytoplasm. transformed Gibbs energy of reaction for DGK1, no gene assigned.
- 1000 flux forward coupling for R_DGK1 → 1000 ∆rG' forward coupling for R_DGK1 + simultaneous use for R_DGK1 in the cytoplasm. forward use variable for DGK1, no gene assigned.
- 1000 flux forward coupling for R_DGSNt → 1000 ∆rG' forward coupling for R_DGSNt in the cytoplasm. forward use variable for DGSNt, no gene assigned.
- 1000 flux forward coupling for R_DHAD1m → 1000 ∆rG' forward coupling for R_DHAD1m in the cytoplasm. forward use variable for DHAD1m, no gene assigned.
- 1000 flux forward coupling for R_DHAD2m → 1000 ∆rG' forward coupling for R_DHAD2m in the cytoplasm. forward use variable for DHAD2m, no gene assigned.
- 1000 flux forward coupling for R_DHAK → 1000 ∆rG' forward coupling for R_DHAK in the cytoplasm. forward use variable for DHAK, no gene assigned.
- ∆rG' for R_DHAK ⇌ ∆rG' forward coupling for R_DHAK in the cytoplasm. transformed Gibbs energy of reaction for DHAK, no gene assigned.
- 1000 flux reverse coupling for R_DHAPtm → 1000 ∆rG' reverse coupling for R_DHAPtm + simultaneous use for R_DHAPtm in the cytoplasm. reverse use variable for DHAPtm, no gene assigned.
- ∆rG' for R_DHAPtm + ∆rG' reverse coupling for R_DHAPtm ⇌ ∆rG' forward coupling for R_DHAPtm in the cytoplasm. transformed Gibbs energy of reaction for DHAPtm, no gene assigned.
- 1000 flux forward coupling for R_DHAPtm → 1000 ∆rG' forward coupling for R_DHAPtm + simultaneous use for R_DHAPtm in the cytoplasm. forward use variable for DHAPtm, no gene assigned.
- 1000 flux reverse coupling for R_DHAt → 1000 ∆rG' reverse coupling for R_DHAt + simultaneous use for R_DHAt in the cytoplasm. reverse use variable for DHAt, no gene assigned.
- ∆rG' for R_DHAt + ∆rG' reverse coupling for R_DHAt ⇌ ∆rG' forward coupling for R_DHAt in the cytoplasm. transformed Gibbs energy of reaction for DHAt, no gene assigned.
- 1000 flux forward coupling for R_DHAt → 1000 ∆rG' forward coupling for R_DHAt + simultaneous use for R_DHAt in the cytoplasm. forward use variable for DHAt, no gene assigned.
- 1000 flux forward coupling for R_DHFR → 1000 ∆rG' forward coupling for R_DHFR in the cytoplasm. forward use variable for DHFR, no gene assigned.
- ∆rG' for R_DHFR ⇌ ∆rG' forward coupling for R_DHFR in the cytoplasm. transformed Gibbs energy of reaction for DHFR, no gene assigned.
- 1000 flux forward coupling for R_DHFRim → 1000 ∆rG' forward coupling for R_DHFRim in the cytoplasm. forward use variable for DHFRim, no gene assigned.
- ∆rG' for R_DHFRim ⇌ ∆rG' forward coupling for R_DHFRim in the cytoplasm. transformed Gibbs energy of reaction for DHFRim, no gene assigned.
- 1000 flux forward coupling for R_DHFS → 1000 ∆rG' forward coupling for R_DHFS in the cytoplasm. forward use variable for DHFS, no gene assigned.
- ∆rG' for R_DHFS ⇌ ∆rG' forward coupling for R_DHFS in the cytoplasm. transformed Gibbs energy of reaction for DHFS, no gene assigned.
- 1000 flux reverse coupling for R_DHFtm → 1000 ∆rG' reverse coupling for R_DHFtm + simultaneous use for R_DHFtm in the cytoplasm. reverse use variable for DHFtm, no gene assigned.
- ∆rG' for R_DHFtm + ∆rG' reverse coupling for R_DHFtm ⇌ ∆rG' forward coupling for R_DHFtm in the cytoplasm. transformed Gibbs energy of reaction for DHFtm, no gene assigned.
- 1000 flux forward coupling for R_DHFtm → 1000 ∆rG' forward coupling for R_DHFtm + simultaneous use for R_DHFtm in the cytoplasm. forward use variable for DHFtm, no gene assigned.
- 1000 flux forward coupling for R_DHORDfum → 1000 ∆rG' forward coupling for R_DHORDfum in the cytoplasm. forward use variable for DHORDfum, no gene assigned.
- ∆rG' for R_DHORDfum ⇌ ∆rG' forward coupling for R_DHORDfum in the cytoplasm. transformed Gibbs energy of reaction for DHORDfum, no gene assigned.
- 1000 flux reverse coupling for R_DHORTS → 1000 ∆rG' reverse coupling for R_DHORTS + simultaneous use for R_DHORTS in the cytoplasm. reverse use variable for DHORTS, no gene assigned.
- ∆rG' for R_DHORTS + ∆rG' reverse coupling for R_DHORTS ⇌ ∆rG' forward coupling for R_DHORTS in the cytoplasm. transformed Gibbs energy of reaction for DHORTS, no gene assigned.
- 1000 flux forward coupling for R_DHORTS → 1000 ∆rG' forward coupling for R_DHORTS + simultaneous use for R_DHORTS in the cytoplasm. forward use variable for DHORTS, no gene assigned.
- 1000 flux reverse coupling for R_DHPTtm → 1000 ∆rG' reverse coupling for R_DHPTtm + simultaneous use for R_DHPTtm in the cytoplasm. reverse use variable for DHPTtm, no gene assigned.
- ∆rG' for R_DHPTtm + ∆rG' reverse coupling for R_DHPTtm ⇌ ∆rG' forward coupling for R_DHPTtm in the cytoplasm. transformed Gibbs energy of reaction for DHPTtm, no gene assigned.
- 1000 flux forward coupling for R_DHPTtm → 1000 ∆rG' forward coupling for R_DHPTtm + simultaneous use for R_DHPTtm in the cytoplasm. forward use variable for DHPTtm, no gene assigned.
- 1000 flux forward coupling for R_DHQTi → 1000 ∆rG' forward coupling for R_DHQTi in the cytoplasm. forward use variable for DHQTi, no gene assigned.
- 1000 flux forward coupling for R_DIAT → 1000 ∆rG' forward coupling for R_DIAT in the cytoplasm. forward use variable for DIAT, no gene assigned.
- ∆rG' for R_DIAT ⇌ ∆rG' forward coupling for R_DIAT in the cytoplasm. transformed Gibbs energy of reaction for DIAT, no gene assigned.
- 1000 flux reverse coupling for R_DNADtn → 1000 ∆rG' reverse coupling for R_DNADtn + simultaneous use for R_DNADtn in the cytoplasm. reverse use variable for DNADtn, no gene assigned.
- ∆rG' for R_DNADtn + ∆rG' reverse coupling for R_DNADtn ⇌ ∆rG' forward coupling for R_DNADtn in the cytoplasm. transformed Gibbs energy of reaction for DNADtn, no gene assigned.
- 1000 flux forward coupling for R_DNADtn → 1000 ∆rG' forward coupling for R_DNADtn + simultaneous use for R_DNADtn in the cytoplasm. forward use variable for DNADtn, no gene assigned.
- 1000 flux reverse coupling for R_DPGM → 1000 ∆rG' reverse coupling for R_DPGM + simultaneous use for R_DPGM in the cytoplasm. reverse use variable for DPGM, no gene assigned.
- ∆rG' for R_DPGM + ∆rG' reverse coupling for R_DPGM ⇌ ∆rG' forward coupling for R_DPGM in the cytoplasm. transformed Gibbs energy of reaction for DPGM, no gene assigned.
- 1000 flux forward coupling for R_DPGM → 1000 ∆rG' forward coupling for R_DPGM + simultaneous use for R_DPGM in the cytoplasm. forward use variable for DPGM, no gene assigned.
- 1000 flux forward coupling for R_DPMVD → 1000 ∆rG' forward coupling for R_DPMVD in the cytoplasm. forward use variable for DPMVD, no gene assigned.
- ∆rG' for R_DPMVD ⇌ ∆rG' forward coupling for R_DPMVD in the cytoplasm. transformed Gibbs energy of reaction for DPMVD, no gene assigned.
- 1000 flux forward coupling for R_DPR → 1000 ∆rG' forward coupling for R_DPR in the cytoplasm. forward use variable for DPR, no gene assigned.
- ∆rG' for R_DPR ⇌ ∆rG' forward coupling for R_DPR in the cytoplasm. transformed Gibbs energy of reaction for DPR, no gene assigned.
- 1000 flux forward coupling for R_DRBK → 1000 ∆rG' forward coupling for R_DRBK in the cytoplasm. forward use variable for DRBK, no gene assigned.
- ∆rG' for R_DRBK ⇌ ∆rG' forward coupling for R_DRBK in the cytoplasm. transformed Gibbs energy of reaction for DRBK, no gene assigned.
- 1000 flux reverse coupling for R_DRIBt → 1000 ∆rG' reverse coupling for R_DRIBt + simultaneous use for R_DRIBt in the cytoplasm. reverse use variable for DRIBt, no gene assigned.
- ∆rG' for R_DRIBt + ∆rG' reverse coupling for R_DRIBt ⇌ ∆rG' forward coupling for R_DRIBt in the cytoplasm. transformed Gibbs energy of reaction for DRIBt, no gene assigned.
- 1000 flux forward coupling for R_DRIBt → 1000 ∆rG' forward coupling for R_DRIBt + simultaneous use for R_DRIBt in the cytoplasm. forward use variable for DRIBt, no gene assigned.
- 1000 flux forward coupling for R_DTMPK → 1000 ∆rG' forward coupling for R_DTMPK in the cytoplasm. forward use variable for DTMPK, no gene assigned.
- ∆rG' for R_DTMPK ⇌ ∆rG' forward coupling for R_DTMPK in the cytoplasm. transformed Gibbs energy of reaction for DTMPK, no gene assigned.
- 1000 flux reverse coupling for R_DTTPt → 1000 ∆rG' reverse coupling for R_DTTPt + simultaneous use for R_DTTPt in the cytoplasm. reverse use variable for DTTPt, no gene assigned.
- ∆rG' for R_DTTPt + ∆rG' reverse coupling for R_DTTPt ⇌ ∆rG' forward coupling for R_DTTPt in the cytoplasm. transformed Gibbs energy of reaction for DTTPt, no gene assigned.
- 1000 flux forward coupling for R_DTTPt → 1000 ∆rG' forward coupling for R_DTTPt + simultaneous use for R_DTTPt in the cytoplasm. forward use variable for DTTPt, no gene assigned.
- 1000 flux reverse coupling for R_DUDPtn → 1000 ∆rG' reverse coupling for R_DUDPtn + simultaneous use for R_DUDPtn in the cytoplasm. reverse use variable for DUDPtn, no gene assigned.
- ∆rG' for R_DUDPtn + ∆rG' reverse coupling for R_DUDPtn ⇌ ∆rG' forward coupling for R_DUDPtn in the cytoplasm. transformed Gibbs energy of reaction for DUDPtn, no gene assigned.
- 1000 flux forward coupling for R_DUDPtn → 1000 ∆rG' forward coupling for R_DUDPtn + simultaneous use for R_DUDPtn in the cytoplasm. forward use variable for DUDPtn, no gene assigned.
- 1000 flux reverse coupling for R_DUMPtn → 1000 ∆rG' reverse coupling for R_DUMPtn + simultaneous use for R_DUMPtn in the cytoplasm. reverse use variable for DUMPtn, no gene assigned.
- ∆rG' for R_DUMPtn + ∆rG' reverse coupling for R_DUMPtn ⇌ ∆rG' forward coupling for R_DUMPtn in the cytoplasm. transformed Gibbs energy of reaction for DUMPtn, no gene assigned.
- 1000 flux forward coupling for R_DUMPtn → 1000 ∆rG' forward coupling for R_DUMPtn + simultaneous use for R_DUMPtn in the cytoplasm. forward use variable for DUMPtn, no gene assigned.
- 1000 flux forward coupling for R_DURIK1 → 1000 ∆rG' forward coupling for R_DURIK1 in the cytoplasm. forward use variable for DURIK1, no gene assigned.
- ∆rG' for R_DURIK1 ⇌ ∆rG' forward coupling for R_DURIK1 in the cytoplasm. transformed Gibbs energy of reaction for DURIK1, no gene assigned.
- 1000 flux forward coupling for R_DURIt → 1000 ∆rG' forward coupling for R_DURIt in the cytoplasm. forward use variable for DURIt, no gene assigned.
- 1000 flux forward coupling for R_DUTPDP → 1000 ∆rG' forward coupling for R_DUTPDP in the cytoplasm. forward use variable for DUTPDP, no gene assigned.
- ∆rG' for R_DUTPDP ⇌ ∆rG' forward coupling for R_DUTPDP in the cytoplasm. transformed Gibbs energy of reaction for DUTPDP, no gene assigned.
- 1000 flux forward coupling for R_D_LACt2 → 1000 ∆rG' forward coupling for R_D_LACt2 in the cytoplasm. forward use variable for D_LACt2, no gene assigned.
- 1000 flux reverse coupling for R_D_LACt2m → 1000 ∆rG' reverse coupling for R_D_LACt2m + simultaneous use for R_D_LACt2m in the cytoplasm. reverse use variable for D_LACt2m, no gene assigned.
- ∆rG' for R_D_LACt2m + ∆rG' reverse coupling for R_D_LACt2m ⇌ ∆rG' forward coupling for R_D_LACt2m in the cytoplasm. transformed Gibbs energy of reaction for D_LACt2m, no gene assigned.
- 1000 flux forward coupling for R_D_LACt2m → 1000 ∆rG' forward coupling for R_D_LACt2m + simultaneous use for R_D_LACt2m in the cytoplasm. forward use variable for D_LACt2m, no gene assigned.
- 1000 flux forward coupling for R_D_LACtm → 1000 ∆rG' forward coupling for R_D_LACtm in the cytoplasm. forward use variable for D_LACtm, no gene assigned.
- ∆rG' for R_D_LACtm ⇌ ∆rG' forward coupling for R_D_LACtm in the cytoplasm. transformed Gibbs energy of reaction for D_LACtm, no gene assigned.
- 1000 flux reverse coupling for R_E4Ptm → 1000 ∆rG' reverse coupling for R_E4Ptm + simultaneous use for R_E4Ptm in the cytoplasm. reverse use variable for E4Ptm, no gene assigned.
- ∆rG' for R_E4Ptm + ∆rG' reverse coupling for R_E4Ptm ⇌ ∆rG' forward coupling for R_E4Ptm in the cytoplasm. transformed Gibbs energy of reaction for E4Ptm, no gene assigned.
- 1000 flux forward coupling for R_E4Ptm → 1000 ∆rG' forward coupling for R_E4Ptm + simultaneous use for R_E4Ptm in the cytoplasm. forward use variable for E4Ptm, no gene assigned.
- 1000 flux forward coupling for R_ECOAH6p → 1000 ∆rG' forward coupling for R_ECOAH6p in the cytoplasm. forward use variable for ECOAH6p, no gene assigned.
- ∆rG' for R_ECOAH6p ⇌ ∆rG' forward coupling for R_ECOAH6p in the cytoplasm. transformed Gibbs energy of reaction for ECOAH6p, no gene assigned.
- 1000 flux reverse coupling for R_ENO → 1000 ∆rG' reverse coupling for R_ENO + simultaneous use for R_ENO in the cytoplasm. reverse use variable for ENO, no gene assigned.
- ∆rG' for R_ENO + ∆rG' reverse coupling for R_ENO ⇌ ∆rG' forward coupling for R_ENO in the cytoplasm. transformed Gibbs energy of reaction for ENO, no gene assigned.
- 1000 flux forward coupling for R_ENO → 1000 ∆rG' forward coupling for R_ENO + simultaneous use for R_ENO in the cytoplasm. forward use variable for ENO, no gene assigned.
- 1000 flux reverse coupling for R_EPISTt → 1000 ∆rG' reverse coupling for R_EPISTt + simultaneous use for R_EPISTt in the cytoplasm. reverse use variable for EPISTt, no gene assigned.
- ∆rG' for R_EPISTt + ∆rG' reverse coupling for R_EPISTt ⇌ ∆rG' forward coupling for R_EPISTt in the cytoplasm. transformed Gibbs energy of reaction for EPISTt, no gene assigned.
- 1000 flux forward coupling for R_EPISTt → 1000 ∆rG' forward coupling for R_EPISTt + simultaneous use for R_EPISTt in the cytoplasm. forward use variable for EPISTt, no gene assigned.
- 1000 flux forward coupling for R_ERGSTGLCT → 1000 ∆rG' forward coupling for R_ERGSTGLCT in the cytoplasm. forward use variable for ERGSTGLCT, no gene assigned.
- ∆rG' for R_ERGSTGLCT ⇌ ∆rG' forward coupling for R_ERGSTGLCT in the cytoplasm. transformed Gibbs energy of reaction for ERGSTGLCT, no gene assigned.
- 1000 flux reverse coupling for R_ERGSTt → 1000 ∆rG' reverse coupling for R_ERGSTt + simultaneous use for R_ERGSTt in the cytoplasm. reverse use variable for ERGSTt, no gene assigned.
- ∆rG' for R_ERGSTt + ∆rG' reverse coupling for R_ERGSTt ⇌ ∆rG' forward coupling for R_ERGSTt in the cytoplasm. transformed Gibbs energy of reaction for ERGSTt, no gene assigned.
- 1000 flux forward coupling for R_ERGSTt → 1000 ∆rG' forward coupling for R_ERGSTt + simultaneous use for R_ERGSTt in the cytoplasm. forward use variable for ERGSTt, no gene assigned.
- 1000 flux reverse coupling for R_ERGSTter → 1000 ∆rG' reverse coupling for R_ERGSTter + simultaneous use for R_ERGSTter in the cytoplasm. reverse use variable for ERGSTter, no gene assigned.
- ∆rG' for R_ERGSTter + ∆rG' reverse coupling for R_ERGSTter ⇌ ∆rG' forward coupling for R_ERGSTter in the cytoplasm. transformed Gibbs energy of reaction for ERGSTter, no gene assigned.
- 1000 flux forward coupling for R_ERGSTter → 1000 ∆rG' forward coupling for R_ERGSTter + simultaneous use for R_ERGSTter in the cytoplasm. forward use variable for ERGSTter, no gene assigned.
- 1000 flux reverse coupling for R_ERGTETROLter → 1000 ∆rG' reverse coupling for R_ERGTETROLter + simultaneous use for R_ERGTETROLter in the cytoplasm. reverse use variable for ERGTETROLter, no gene assigned.
- ∆rG' for R_ERGTETROLter + ∆rG' reverse coupling for R_ERGTETROLter ⇌ ∆rG' forward coupling for R_ERGTETROLter in the cytoplasm. transformed Gibbs energy of reaction for ERGTETROLter, no gene assigned.
- 1000 flux forward coupling for R_ERGTETROLter → 1000 ∆rG' forward coupling for R_ERGTETROLter + simultaneous use for R_ERGTETROLter in the cytoplasm. forward use variable for ERGTETROLter, no gene assigned.
- 1000 flux forward coupling for R_ETHAK → 1000 ∆rG' forward coupling for R_ETHAK in the cytoplasm. forward use variable for ETHAK, no gene assigned.
- ∆rG' for R_ETHAK ⇌ ∆rG' forward coupling for R_ETHAK in the cytoplasm. transformed Gibbs energy of reaction for ETHAK, no gene assigned.
- 1000 flux reverse coupling for R_ETHAt → 1000 ∆rG' reverse coupling for R_ETHAt + simultaneous use for R_ETHAt in the cytoplasm. reverse use variable for ETHAt, no gene assigned.
- ∆rG' for R_ETHAt + ∆rG' reverse coupling for R_ETHAt ⇌ ∆rG' forward coupling for R_ETHAt in the cytoplasm. transformed Gibbs energy of reaction for ETHAt, no gene assigned.
- 1000 flux forward coupling for R_ETHAt → 1000 ∆rG' forward coupling for R_ETHAt + simultaneous use for R_ETHAt in the cytoplasm. forward use variable for ETHAt, no gene assigned.
- 1000 flux reverse coupling for R_ETOHt → 1000 ∆rG' reverse coupling for R_ETOHt + simultaneous use for R_ETOHt in the cytoplasm. reverse use variable for ETOHt, no gene assigned.
- ∆rG' for R_ETOHt + ∆rG' reverse coupling for R_ETOHt ⇌ ∆rG' forward coupling for R_ETOHt in the cytoplasm. transformed Gibbs energy of reaction for ETOHt, no gene assigned.
- 1000 flux forward coupling for R_ETOHt → 1000 ∆rG' forward coupling for R_ETOHt + simultaneous use for R_ETOHt in the cytoplasm. forward use variable for ETOHt, no gene assigned.
- 1000 flux reverse coupling for R_ETOHtm → 1000 ∆rG' reverse coupling for R_ETOHtm + simultaneous use for R_ETOHtm in the cytoplasm. reverse use variable for ETOHtm, no gene assigned.
- ∆rG' for R_ETOHtm + ∆rG' reverse coupling for R_ETOHtm ⇌ ∆rG' forward coupling for R_ETOHtm in the cytoplasm. transformed Gibbs energy of reaction for ETOHtm, no gene assigned.
- 1000 flux forward coupling for R_ETOHtm → 1000 ∆rG' forward coupling for R_ETOHtm + simultaneous use for R_ETOHtm in the cytoplasm. forward use variable for ETOHtm, no gene assigned.
- 1000 flux reverse coupling for R_FA100tp → 1000 ∆rG' reverse coupling for R_FA100tp + simultaneous use for R_FA100tp in the cytoplasm. reverse use variable for FA100tp, no gene assigned.
- ∆rG' for R_FA100tp + ∆rG' reverse coupling for R_FA100tp ⇌ ∆rG' forward coupling for R_FA100tp in the cytoplasm. transformed Gibbs energy of reaction for FA100tp, no gene assigned.
- 1000 flux forward coupling for R_FA100tp → 1000 ∆rG' forward coupling for R_FA100tp + simultaneous use for R_FA100tp in the cytoplasm. forward use variable for FA100tp, no gene assigned.
- 1000 flux forward coupling for R_FA160COAabcp_1 → 1000 ∆rG' forward coupling for R_FA160COAabcp_1 in the cytoplasm. forward use variable for FA160COAabcp_1, no gene assigned.
- ∆rG' for R_FA160COAabcp_1 ⇌ ∆rG' forward coupling for R_FA160COAabcp_1 in the cytoplasm. transformed Gibbs energy of reaction for FA160COAabcp_1, no gene assigned.
- 1000 flux reverse coupling for R_FA160tp → 1000 ∆rG' reverse coupling for R_FA160tp + simultaneous use for R_FA160tp in the cytoplasm. reverse use variable for FA160tp, no gene assigned.
- ∆rG' for R_FA160tp + ∆rG' reverse coupling for R_FA160tp ⇌ ∆rG' forward coupling for R_FA160tp in the cytoplasm. transformed Gibbs energy of reaction for FA160tp, no gene assigned.
- 1000 flux forward coupling for R_FA160tp → 1000 ∆rG' forward coupling for R_FA160tp + simultaneous use for R_FA160tp in the cytoplasm. forward use variable for FA160tp, no gene assigned.
- 1000 flux reverse coupling for R_FA80tp → 1000 ∆rG' reverse coupling for R_FA80tp + simultaneous use for R_FA80tp in the cytoplasm. reverse use variable for FA80tp, no gene assigned.
- ∆rG' for R_FA80tp + ∆rG' reverse coupling for R_FA80tp ⇌ ∆rG' forward coupling for R_FA80tp in the cytoplasm. transformed Gibbs energy of reaction for FA80tp, no gene assigned.
- 1000 flux forward coupling for R_FA80tp → 1000 ∆rG' forward coupling for R_FA80tp + simultaneous use for R_FA80tp in the cytoplasm. forward use variable for FA80tp, no gene assigned.
- 1000 flux reverse coupling for R_FACOAL160p → 1000 ∆rG' reverse coupling for R_FACOAL160p + simultaneous use for R_FACOAL160p in the cytoplasm. reverse use variable for FACOAL160p, no gene assigned.
- ∆rG' for R_FACOAL160p + ∆rG' reverse coupling for R_FACOAL160p ⇌ ∆rG' forward coupling for R_FACOAL160p in the cytoplasm. transformed Gibbs energy of reaction for FACOAL160p, no gene assigned.
- 1000 flux forward coupling for R_FACOAL160p → 1000 ∆rG' forward coupling for R_FACOAL160p + simultaneous use for R_FACOAL160p in the cytoplasm. forward use variable for FACOAL160p, no gene assigned.
- 1000 flux reverse coupling for R_FACOAL80p → 1000 ∆rG' reverse coupling for R_FACOAL80p + simultaneous use for R_FACOAL80p in the cytoplasm. reverse use variable for FACOAL80p, no gene assigned.
- ∆rG' for R_FACOAL80p + ∆rG' reverse coupling for R_FACOAL80p ⇌ ∆rG' forward coupling for R_FACOAL80p in the cytoplasm. transformed Gibbs energy of reaction for FACOAL80p, no gene assigned.
- 1000 flux forward coupling for R_FACOAL80p → 1000 ∆rG' forward coupling for R_FACOAL80p + simultaneous use for R_FACOAL80p in the cytoplasm. forward use variable for FACOAL80p, no gene assigned.
- 1000 flux forward coupling for R_FADH2tm → 1000 ∆rG' forward coupling for R_FADH2tm in the cytoplasm. forward use variable for FADH2tm, no gene assigned.
- ∆rG' for R_FADH2tm ⇌ ∆rG' forward coupling for R_FADH2tm in the cytoplasm. transformed Gibbs energy of reaction for FADH2tm, no gene assigned.
- 1000 flux forward coupling for R_FALDH → 1000 ∆rG' forward coupling for R_FALDH in the cytoplasm. forward use variable for FALDH, no gene assigned.
- ∆rG' for R_FALDH ⇌ ∆rG' forward coupling for R_FALDH in the cytoplasm. transformed Gibbs energy of reaction for FALDH, no gene assigned.
- 1000 flux reverse coupling for R_FBA → 1000 ∆rG' reverse coupling for R_FBA + simultaneous use for R_FBA in the cytoplasm. reverse use variable for FBA, no gene assigned.
- ∆rG' for R_FBA + ∆rG' reverse coupling for R_FBA ⇌ ∆rG' forward coupling for R_FBA in the cytoplasm. transformed Gibbs energy of reaction for FBA, no gene assigned.
- 1000 flux forward coupling for R_FBA → 1000 ∆rG' forward coupling for R_FBA + simultaneous use for R_FBA in the cytoplasm. forward use variable for FBA, no gene assigned.
- 1000 flux reverse coupling for R_FBA2 → 1000 ∆rG' reverse coupling for R_FBA2 + simultaneous use for R_FBA2 in the cytoplasm. reverse use variable for FBA2, no gene assigned.
- ∆rG' for R_FBA2 + ∆rG' reverse coupling for R_FBA2 ⇌ ∆rG' forward coupling for R_FBA2 in the cytoplasm. transformed Gibbs energy of reaction for FBA2, no gene assigned.
- 1000 flux forward coupling for R_FBA2 → 1000 ∆rG' forward coupling for R_FBA2 + simultaneous use for R_FBA2 in the cytoplasm. forward use variable for FBA2, no gene assigned.
- 1000 flux reverse coupling for R_FBA3 → 1000 ∆rG' reverse coupling for R_FBA3 + simultaneous use for R_FBA3 in the cytoplasm. reverse use variable for FBA3, no gene assigned.
- ∆rG' for R_FBA3 + ∆rG' reverse coupling for R_FBA3 ⇌ ∆rG' forward coupling for R_FBA3 in the cytoplasm. transformed Gibbs energy of reaction for FBA3, no gene assigned.
- 1000 flux forward coupling for R_FBA3 → 1000 ∆rG' forward coupling for R_FBA3 + simultaneous use for R_FBA3 in the cytoplasm. forward use variable for FBA3, no gene assigned.
- 1000 flux forward coupling for R_FBP → 1000 ∆rG' forward coupling for R_FBP in the cytoplasm. forward use variable for FBP, no gene assigned.
- ∆rG' for R_FBP ⇌ ∆rG' forward coupling for R_FBP in the cytoplasm. transformed Gibbs energy of reaction for FBP, no gene assigned.
- 1000 flux forward coupling for R_FBP26 → 1000 ∆rG' forward coupling for R_FBP26 in the cytoplasm. forward use variable for FBP26, no gene assigned.
- ∆rG' for R_FBP26 ⇌ ∆rG' forward coupling for R_FBP26 in the cytoplasm. transformed Gibbs energy of reaction for FBP26, no gene assigned.
- 1000 flux forward coupling for R_FDH → 1000 ∆rG' forward coupling for R_FDH in the cytoplasm. forward use variable for FDH, no gene assigned.
- ∆rG' for R_FDH ⇌ ∆rG' forward coupling for R_FDH in the cytoplasm. transformed Gibbs energy of reaction for FDH, no gene assigned.
- 1000 flux forward coupling for R_FE2t → 1000 ∆rG' forward coupling for R_FE2t in the cytoplasm. forward use variable for FE2t, no gene assigned.
- 1000 flux forward coupling for R_FE2utm → 1000 ∆rG' forward coupling for R_FE2utm in the cytoplasm. forward use variable for FE2utm, no gene assigned.
- ∆rG' for R_FE2utm ⇌ ∆rG' forward coupling for R_FE2utm in the cytoplasm. transformed Gibbs energy of reaction for FE2utm, no gene assigned.
- 1000 flux reverse coupling for R_FECOSTt → 1000 ∆rG' reverse coupling for R_FECOSTt + simultaneous use for R_FECOSTt in the cytoplasm. reverse use variable for FECOSTt, no gene assigned.
- ∆rG' for R_FECOSTt + ∆rG' reverse coupling for R_FECOSTt ⇌ ∆rG' forward coupling for R_FECOSTt in the cytoplasm. transformed Gibbs energy of reaction for FECOSTt, no gene assigned.
- 1000 flux forward coupling for R_FECOSTt → 1000 ∆rG' forward coupling for R_FECOSTt + simultaneous use for R_FECOSTt in the cytoplasm. forward use variable for FECOSTt, no gene assigned.
- 1000 flux forward coupling for R_FKYNH → 1000 ∆rG' forward coupling for R_FKYNH in the cytoplasm. forward use variable for FKYNH, no gene assigned.
- ∆rG' for R_FKYNH ⇌ ∆rG' forward coupling for R_FKYNH in the cytoplasm. transformed Gibbs energy of reaction for FKYNH, no gene assigned.
- 1000 flux forward coupling for R_FMNAT → 1000 ∆rG' forward coupling for R_FMNAT in the cytoplasm. forward use variable for FMNAT, no gene assigned.
- ∆rG' for R_FMNAT ⇌ ∆rG' forward coupling for R_FMNAT in the cytoplasm. transformed Gibbs energy of reaction for FMNAT, no gene assigned.
- 1000 flux forward coupling for R_FMNATm → 1000 ∆rG' forward coupling for R_FMNATm in the cytoplasm. forward use variable for FMNATm, no gene assigned.
- ∆rG' for R_FMNATm ⇌ ∆rG' forward coupling for R_FMNATm in the cytoplasm. transformed Gibbs energy of reaction for FMNATm, no gene assigned.
- 1000 flux forward coupling for R_FMNRx → 1000 ∆rG' forward coupling for R_FMNRx in the cytoplasm. forward use variable for FMNRx, no gene assigned.
- ∆rG' for R_FMNRx ⇌ ∆rG' forward coupling for R_FMNRx in the cytoplasm. transformed Gibbs energy of reaction for FMNRx, no gene assigned.
- 1000 flux forward coupling for R_FMNRx2 → 1000 ∆rG' forward coupling for R_FMNRx2 in the cytoplasm. forward use variable for FMNRx2, no gene assigned.
- ∆rG' for R_FMNRx2 ⇌ ∆rG' forward coupling for R_FMNRx2 in the cytoplasm. transformed Gibbs energy of reaction for FMNRx2, no gene assigned.
- 1000 flux reverse coupling for R_FORt → 1000 ∆rG' reverse coupling for R_FORt + simultaneous use for R_FORt in the cytoplasm. reverse use variable for FORt, no gene assigned.
- ∆rG' for R_FORt + ∆rG' reverse coupling for R_FORt ⇌ ∆rG' forward coupling for R_FORt in the cytoplasm. transformed Gibbs energy of reaction for FORt, no gene assigned.
- 1000 flux forward coupling for R_FORt → 1000 ∆rG' forward coupling for R_FORt + simultaneous use for R_FORt in the cytoplasm. forward use variable for FORt, no gene assigned.
- 1000 flux forward coupling for R_FORtm → 1000 ∆rG' forward coupling for R_FORtm in the cytoplasm. forward use variable for FORtm, no gene assigned.
- ∆rG' for R_FORtm ⇌ ∆rG' forward coupling for R_FORtm in the cytoplasm. transformed Gibbs energy of reaction for FORtm, no gene assigned.
- 1000 flux reverse coupling for R_FRD → 1000 ∆rG' reverse coupling for R_FRD + simultaneous use for R_FRD in the cytoplasm. reverse use variable for FRD, no gene assigned.
- ∆rG' for R_FRD + ∆rG' reverse coupling for R_FRD ⇌ ∆rG' forward coupling for R_FRD in the cytoplasm. transformed Gibbs energy of reaction for FRD, no gene assigned.
- 1000 flux forward coupling for R_FRD → 1000 ∆rG' forward coupling for R_FRD + simultaneous use for R_FRD in the cytoplasm. forward use variable for FRD, no gene assigned.
- 1000 flux reverse coupling for R_FRDPtm → 1000 ∆rG' reverse coupling for R_FRDPtm + simultaneous use for R_FRDPtm in the cytoplasm. reverse use variable for FRDPtm, no gene assigned.
- ∆rG' for R_FRDPtm + ∆rG' reverse coupling for R_FRDPtm ⇌ ∆rG' forward coupling for R_FRDPtm in the cytoplasm. transformed Gibbs energy of reaction for FRDPtm, no gene assigned.
- 1000 flux forward coupling for R_FRDPtm → 1000 ∆rG' forward coupling for R_FRDPtm + simultaneous use for R_FRDPtm in the cytoplasm. forward use variable for FRDPtm, no gene assigned.
- 1000 flux reverse coupling for R_FRDm → 1000 ∆rG' reverse coupling for R_FRDm + simultaneous use for R_FRDm in the cytoplasm. reverse use variable for FRDm, no gene assigned.
- ∆rG' for R_FRDm + ∆rG' reverse coupling for R_FRDm ⇌ ∆rG' forward coupling for R_FRDm in the cytoplasm. transformed Gibbs energy of reaction for FRDm, no gene assigned.
- 1000 flux forward coupling for R_FRDm → 1000 ∆rG' forward coupling for R_FRDm + simultaneous use for R_FRDm in the cytoplasm. forward use variable for FRDm, no gene assigned.
- 1000 flux forward coupling for R_FRDxm → 1000 ∆rG' forward coupling for R_FRDxm in the cytoplasm. forward use variable for FRDxm, no gene assigned.
- ∆rG' for R_FRDxm ⇌ ∆rG' forward coupling for R_FRDxm in the cytoplasm. transformed Gibbs energy of reaction for FRDxm, no gene assigned.
- 1000 flux forward coupling for R_FRTT → 1000 ∆rG' forward coupling for R_FRTT in the cytoplasm. forward use variable for FRTT, no gene assigned.
- ∆rG' for R_FRTT ⇌ ∆rG' forward coupling for R_FRTT in the cytoplasm. transformed Gibbs energy of reaction for FRTT, no gene assigned.
- 1000 flux forward coupling for R_FRUK → 1000 ∆rG' forward coupling for R_FRUK in the cytoplasm. forward use variable for FRUK, no gene assigned.
- ∆rG' for R_FRUK ⇌ ∆rG' forward coupling for R_FRUK in the cytoplasm. transformed Gibbs energy of reaction for FRUK, no gene assigned.
- 1000 flux forward coupling for R_FRUt2 → 1000 ∆rG' forward coupling for R_FRUt2 in the cytoplasm. forward use variable for FRUt2, no gene assigned.
- ∆rG' for R_FRUt2 ⇌ ∆rG' forward coupling for R_FRUt2 in the cytoplasm. transformed Gibbs energy of reaction for FRUt2, no gene assigned.
- 1000 flux forward coupling for R_FTHFI → 1000 ∆rG' forward coupling for R_FTHFI in the cytoplasm. forward use variable for FTHFI, no gene assigned.
- ∆rG' for R_FTHFI ⇌ ∆rG' forward coupling for R_FTHFI in the cytoplasm. transformed Gibbs energy of reaction for FTHFI, no gene assigned.
- 1000 flux reverse coupling for R_FTHFLi → 1000 ∆rG' reverse coupling for R_FTHFLi + simultaneous use for R_FTHFLi in the cytoplasm. reverse use variable for FTHFLi, no gene assigned.
- ∆rG' for R_FTHFLi + ∆rG' reverse coupling for R_FTHFLi ⇌ ∆rG' forward coupling for R_FTHFLi in the cytoplasm. transformed Gibbs energy of reaction for FTHFLi, no gene assigned.
- 1000 flux forward coupling for R_FTHFLi → 1000 ∆rG' forward coupling for R_FTHFLi + simultaneous use for R_FTHFLi in the cytoplasm. forward use variable for FTHFLi, no gene assigned.
- 1000 flux reverse coupling for R_FTHFLmi → 1000 ∆rG' reverse coupling for R_FTHFLmi + simultaneous use for R_FTHFLmi in the cytoplasm. reverse use variable for FTHFLmi, no gene assigned.